One subsystem of AGORA2 Enterococcus faecium E1162, a genome-scale metabolic model of Enterococcus faecium E1162, version 2.01: 15 reactions and 19 genes.

- 5-amino-1-(5-phospho-D-ribosyl)imidazole-4-carboxylate + H+ => 5-amino-1-(5-phospho-D-ribosyl)imidazole + CO2 in the cytosol. 5aizc decarboxylase (EC 4.1.1.21), encoded by (EFME1162_RS20850 and EFME1162_RS20845) or EFME1162_RS20845 or EFME1162_RS20850 or (tdc [WP_002286400.1] or WP_002287561.1).
- 5-Hydroxyisourate + H2O <=> 5-Hydroxy-2-oxo-4-ureido-2,5-dihydro-1H-imidazole-5-carboxylate + H+ in the cytosol. 5-Hydroxyisourate amidohydrolase, encoded by E6A31_RS04705 [WP_002288305.1] or E6A31_RS06350 [WP_002288875.1] or EFME1162_RS09915.
- Adenosine + H2O + H+ => Inosine + Ammonium in the cytosol. Adenosine Deaminase (EC 3.5.4.4), encoded by E6A31_RS07725 [WP_002300943.1].
- Inosine + phosphate <=> Hypoxanthine + alpha-D-Ribose 1-phosphate in the cytosol. Purine-Nucleoside Phosphorylase (Inosine) (EC 2.4.2.1, 2.4.2.15), encoded by (EFME1162_RS17060 or EFME1162_RS17065) or (deoD [WP_002289197.1] or E6A31_RS00285 [WP_002289198.1]).
- Deoxyinosine + phosphate <=> 2-Deoxy-D-ribose 1-phosphate + Hypoxanthine in the cytosol. Purine-Nucleoside Phosphorylase (Deoxyinosine) (EC 2.4.2.1, 2.4.2.4), encoded by (EFME1162_RS17060 or EFME1162_RS17065) or (deoD [WP_002289197.1] or E6A31_RS00285 [WP_002289198.1]).
- 2-deoxyadenosine + phosphate <=> 2-Deoxy-D-ribose 1-phosphate + Adenine in the cytosol. Purine-Nucleoside Phosphorylase (Deoxyadenosine) (EC 2.4.2.1), encoded by (EFME1162_RS17065 or EFME1162_RS17060) or (E6A31_RS00285 [WP_002289198.1] or deoD [WP_002289197.1]).
- Deoxyguanosine + phosphate <=> 2-Deoxy-D-ribose 1-phosphate + Guanine in the cytosol. Purine-Nucleoside Phosphorylase (Deoxyguanosine) (EC 2.4.2.1, 2.4.2.4), encoded by (EFME1162_RS17060 or EFME1162_RS17065) or (E6A31_RS00285 [WP_002289198.1] or deoD [WP_002289197.1]).
- Guanine + H2O + H+ => Ammonium + Xanthine in the cytosol. Guanine Deaminase (EC 3.5.4.3), encoded by E6A31_RS07725 [WP_002300943.1].
- H2O + Xanthine <=> 5-Ureido-4-imidazole carboxylate + H+ in the cytosol. Xanthine hydrolysis, encoded by EFME1162_RS11410.
- 5-Phospho-alpha-D-ribose 1-diphosphate + Xanthine => Diphosphate + Xanthosine 5-phosphate in the cytosol. xanthine phosphoribosyltransferase (EC 2.4.2.22, 2.4.2.8), encoded by EFME1162_RS18330 or (EFME1162_RS20860 or E6A31_RS05590 [WP_002295469.1]).
- Guanosine + phosphate <=> Guanine + alpha-D-Ribose 1-phosphate in the cytosol. Purine-Nucleoside Phosphorylase (Guanosine) (EC 2.4.2.1, 2.4.2.15), encoded by (EFME1162_RS17065 or EFME1162_RS17060) or (E6A31_RS00285 [WP_002289198.1] or deoD [WP_002289197.1]).
- Nebularine + phosphate <=> Purine + alpha-D-Ribose 1-phosphate in the cytosol. Purine nucleoside:orthophosphate ribosyltransferase, encoded by E6A31_RS00285 [WP_002289198.1] or deoD [WP_002289197.1].
- phosphate + Urate-3-ribonucleoside <=> alpha-D-Ribose 1-phosphate + Urate in the cytosol. Urate-3-ribonucleoside:orthophosphate D-ribosyltransferase, encoded by EFME1162_RS17020 or E6A31_RS00245 [WP_002289207.1].
- Adenosine + H2O => Adenine + D-ribose in the cytosol. adenosine hydrolase (EC 3.2.2.8), encoded by WP_002296444.1.
- N-Formimidoylglycine <=> 4-Imidazolone + H2O + H+ in the cytosol. N-Formiminoglycine hydroxylase, encoded by EFME1162_RS11410.

Genes: EFME1162_RS20850, EFME1162_RS20845, tdc, WP_002287561.1, E6A31_RS04705, E6A31_RS06350, EFME1162_RS09915, E6A31_RS07725, WP_002296444.1, EFME1162_RS11410, E6A31_RS00285, deoD, EFME1162_RS17065, EFME1162_RS17060, EFME1162_RS17020, E6A31_RS00245, EFME1162_RS18330, EFME1162_RS20860, E6A31_RS05590

Subsystem: Purine catabolism